hydrogen production III in an organism or community that the file does not name
Subsystem of ecoli (jotech/gapseq), a genome-scale metabolic model of an organism or community that the file does not name. It holds 5 reactions and 9 genes.

1. hydrogen:ferredoxin oxidoreductase, EC 1.12.7.2
   2 H+ + 2 Reducedferredoxin => 2 Oxidizedferredoxin + H2  (cytosol)
   Genes: (NP_416789.2 or NP_416978.4 or NP_417202.1) and (NP_416977.1 or NP_417203.1) and (NP_416984.1 or NP_417199.1) and NP_417200.1 and NP_417204.1
   KEGG R00019; MetaNetX MNXR100757

2. ferredoxin hydrogenase (chemiosmosis), EC 1.12.7.2
   4 H+ [cytosol] + 2 Reducedferredoxin [cytosol] <=> 2 H+ [extracellular space] + 2 Oxidizedferredoxin [cytosol] + H2 [cytosol]
   Genes: (NP_416789.2 or NP_416978.4 or NP_417202.1) and (NP_416977.1 or NP_417203.1) and (NP_416984.1 or NP_417199.1) and NP_417200.1 and NP_417204.1

3. hydrogenase (ubiquinone-8: 2 protons) (periplasm), EC 1.12.7.2
   2 H+ [cytosol] + H2 [cytosol] + Ubiquinone-8 [cytosol] => 2 H+ [extracellular space] + Ubiquinol-8 [cytosol]
   Genes: (NP_416789.2 or NP_416978.4 or NP_417202.1) and (NP_416977.1 or NP_417203.1) and (NP_416984.1 or NP_417199.1) and NP_417200.1 and NP_417204.1

4. Hydrogenase (menaquinone8: 2 protons) (periplasm), EC 1.12.7.2
   2 H+ [cytosol] + H2 [cytosol] + Menaquinone 8 [cytosol] => 2 H+ [extracellular space] + Menaquinol 8 [cytosol]
   Genes: (NP_416789.2 or NP_416978.4 or NP_417202.1) and (NP_416977.1 or NP_417203.1) and (NP_416984.1 or NP_417199.1) and NP_417200.1 and NP_417204.1

5. Hydrogenase (Demethylmenaquinone-8: 2 protons) (periplasm), EC 1.12.7.2
   2 H+ [cytosol] + H2 [cytosol] + 2-Demethylmenaquinone 8 [cytosol] => 2 H+ [extracellular space] + 2-Demethylmenaquinol 8 [cytosol]
   Genes: (NP_416789.2 or NP_416978.4 or NP_417202.1) and (NP_416977.1 or NP_417203.1) and (NP_416984.1 or NP_417199.1) and NP_417200.1 and NP_417204.1

Genes: NP_416789.2, NP_416978.4, NP_417202.1, NP_416977.1, NP_417203.1, NP_416984.1, NP_417199.1, NP_417200.1, NP_417204.1